# Metabolic pathways - Kushneria phosphatilytica (part 8 of 8)
KEGG pathway kuy01100
Organism: Kushneria phosphatilytica (Prokaryotes > Bacteria > other Gammaproteobacteria > Kushneria)
Projected from a reference pathway through KEGG orthologs, so not all of it need apply to this organism.

Further reactions:
Glutathione <=> Cys-Gly. Glutathione + H2O <=> Cys-Gly + L-Glutamate (R00494, EC 3.4.19.13). Catalysed by gamma-glutamyltranspeptidase / glutathione hydrolase: FY550_02500, FY550_04225, ggt (FY550_10475).
Cys-Gly <=> Glycine + L-Cysteine. Cys-Gly + H2O <=> L-Cysteine + Glycine (R00899, EC 3.4.11.1, 3.4.11.2, 3.4.13.-). Catalysed by leucyl aminopeptidase: FY550_03160; aminopeptidase N: pepN (FY550_06220); dipeptidase D: FY550_01035.
Glutathione <=> (5-L-Glutamyl)-L-amino acid. Glutathione + L-Amino acid <=> Cys-Gly + (5-L-Glutamyl)-L-amino acid (R01262, EC 2.3.2.2). Catalysed by gamma-glutamyltranspeptidase / glutathione hydrolase: FY550_02500, FY550_04225, ggt.
Glutathione <=> R-S-Glutathione. RX + Glutathione <=> Halide + R-S-Glutathione (R03522, EC 2.5.1.18). Catalysed by glutathione S-transferase: FY550_01205, FY550_04455, FY550_16360, FY550_16420.
R-S-Glutathione <=> R-S-Cysteinylglycine. R-S-Glutathione + H2O <=> R-S-Cysteinylglycine + L-Glutamate (R03916, EC 2.3.2.2). Catalysed by gamma-glutamyltranspeptidase / glutathione hydrolase: FY550_02500, FY550_04225, ggt.
R-S-Cysteinylglycine <=> S-Substituted L-cysteine. R-S-Cysteinylglycine + H2O <=> S-Substituted L-cysteine + Glycine (R04951, EC 3.4.11.1, 3.4.11.2, 3.4.13.-). Catalysed by leucyl aminopeptidase: FY550_03160; aminopeptidase N: pepN; dipeptidase D: FY550_01035.
Glutathione disulfide <=> Glutathione. 2 Glutathione + NADP+ <=> Glutathione disulfide + NADPH + H+ (R00115, EC 1.8.1.7). Catalysed by glutathione reductase (NADPH): gorA (FY550_08190).
Glutathione <=> 5-Oxoproline + Cys-Gly. Glutathione <=> Cys-Gly + 5-Oxoproline (R11861, EC 4.3.2.7). Catalysed by glutathione-specific gamma-glutamylcyclotransferase: FY550_12755, FY550_16160.
Glutathione disulfide <=> Glutathione. Hydrogen peroxide + 2 Glutathione <=> Glutathione disulfide + 2 H2O (R00274, EC 1.11.1.9). Catalysed by glutathione peroxidase: FY550_03595.
Glutathione disulfide <=> Glutathione. 2 Glutathione + ROOH <=> Glutathione disulfide + H2O + ROH (R12578, EC 1.11.1.27). Catalysed by glutathione-dependent peroxiredoxin: FY550_06145.
L-Fucose <=> L-Fucono-1,5-lactone. L-Fucose + NAD+ <=> L-Fucono-1,5-lactone + NADH + H+ (R08926, EC 1.1.1.122). Catalysed by D-threo-aldose 1-dehydrogenase: FY550_09495, FY550_16075.
Pyridoxal <=> Pyridoxal phosphate. Pyridoxal phosphate + H2O <=> Pyridoxal + Orthophosphate (R00173, EC 3.1.3.74). Catalysed by sugar-phosphatase / pyridoxal phosphatase: FY550_06035.
(R)-Malate <=> Pyruvate. (R)-Malate + NAD+ <=> Pyruvate + CO2 + NADH + H+ (R00215, EC 1.1.1.83). Catalysed by tartrate dehydrogenase/decarboxylase / D-malate dehydrogenase: FY550_03770.
4-Hydroxy-2-oxoglutarate <=> Glyoxylate. 4-Hydroxy-2-oxoglutarate <=> Pyruvate + Glyoxylate (R00470, EC 4.1.3.42). Catalysed by 2-dehydro-3-deoxyphosphogluconate aldolase / (4S)-4-hydroxy-2-oxoglutarate aldolase: FY550_12440.
L-Asparagine <=> L-Aspartate. L-Asparagine + H2O <=> L-Aspartate + Ammonia (R00485, EC 3.5.1.1). Catalysed by L-asparaginase: FY550_07755.
ITP <=> IMP. ITP + H2O <=> IMP + Diphosphate (R00720, EC 3.6.1.66). Catalysed by XTP/dITP diphosphohydrolase: rdgB; nucleoside triphosphate diphosphatase: mazG.
ITP <=> IDP. ATP + IDP <=> ADP + ITP (R00722, EC 2.7.4.6). Catalysed by nucleoside-diphosphate kinase: FY550_03465.
Ethanol <=> Acetaldehyde. Ethanol + NADP+ <=> Acetaldehyde + NADPH + H+ (R00746, EC 1.1.1.2). Catalysed by alcohol dehydrogenase (NADP+): FY550_04700.
Ethanol <=> Acetaldehyde. Ethanol + NAD+ <=> Acetaldehyde + NADH + H+ (R00754, EC 1.1.1.1). Catalysed by S-(hydroxymethyl)glutathione dehydrogenase / alcohol dehydrogenase: FY550_05405; alcohol dehydrogenase, propanol-preferring: adhP, FY550_16205; alcohol / (R,R)-butanediol / aldehyde dehydrogenase: FY550_11660.
Mannitol <=> D-Fructose. Mannitol + NAD+ <=> D-Fructose + NADH + H+ (R00868, EC 1.1.1.67). Catalysed by mannitol 2-dehydrogenase: FY550_02980.
D-Ribose <=> D-Ribose 5-phosphate. ATP + D-Ribose <=> ADP + D-Ribose 5-phosphate (R01051, EC 2.7.1.15). Catalysed by ribokinase: FY550_15955.
ADP-ribose <=> D-Ribose 5-phosphate. ADP-ribose + H2O <=> AMP + D-Ribose 5-phosphate (R01054, EC 3.6.1.13, 3.6.1.-). Catalysed by ADP-ribose diphosphatase: FY550_11365; ADP compounds hydrolase: nudE (FY550_11855).
2-Oxosuccinamate <=> Oxaloacetate. 2-Oxosuccinamate + H2O <=> Oxaloacetate + Ammonia (R00348, EC 3.5.1.3). Catalysed by omega-amidase: FY550_07900.
5-Methylcytosine <=> Thymine. 5-Methylcytosine + H2O <=> Thymine + Ammonia (R01411, EC 3.5.4.1). Catalysed by cytosine/creatinine deaminase: FY550_06305.
1,4-beta-D-Xylan <=> D-Xylose. D-Xylose + 1,4-beta-D-Xylan <=> 1,4-beta-D-Xylan + H2O (R01433, EC 3.2.1.37). Catalysed by xylan 1,4-beta-xylosidase: FY550_02035.
D-Xylose <=> D-Xylonolactone. D-Xylose + NAD+ <=> D-Xylonolactone + NADH + H+ (R01429, EC 1.1.1.175). Catalysed by D-xylose 1-dehydrogenase: FY550_04030.
D-Xylonate <=> 2-Dehydro-3-deoxy-D-xylonate. D-Xylonate <=> 2-Dehydro-3-deoxy-D-xylonate + H2O (R02429, EC 4.2.1.82). Catalysed by xylonate dehydratase: FY550_04040.
Cob(I)alamin <=> Cobamide coenzyme. ATP + Cob(I)alamin <=> Triphosphate + Cobamide coenzyme (R01492, EC 2.5.1.17). Catalysed by cob(I)alamin adenosyltransferase: cobO.
Deoxycytidine <=> dCMP. dCMP + H2O <=> Deoxycytidine + Orthophosphate (R01664, EC 3.1.3.5). Catalysed by 5'-nucleotidase: FY550_15940; 5'/3'-nucleotidase: surE.
Pyridoxal <=> Pyridoxine. Pyridoxine + NADP+ <=> Pyridoxal + NADPH + H+ (R01708, EC 1.1.1.65). Catalysed by pyridoxine 4-dehydrogenase: FY550_04500.
Pyridoxal <=> Pyridoxamine. Pyridoxamine + H2O + Oxygen <=> Pyridoxal + Ammonia + Hydrogen peroxide (R01710, EC 1.4.3.5). Catalysed by pyridoxamine 5'-phosphate oxidase: pdxH.
Pyridoxal <=> Pyridoxine. Pyridoxine + Oxygen <=> Pyridoxal + Hydrogen peroxide (R01711, EC 1.4.3.5). Catalysed by pyridoxamine 5'-phosphate oxidase: pdxH.
(R)-S-Lactoylglutathione <=> (R)-Lactate. (R)-S-Lactoylglutathione + H2O <=> Glutathione + (R)-Lactate (R01736, EC 3.1.2.6). Catalysed by hydroxyacylglutathione hydrolase: gloB (FY550_07910).
O-Acetyl-L-homoserine <=> L-Homoserine. Acetyl-CoA + L-Homoserine <=> CoA + O-Acetyl-L-homoserine (R01776, EC 2.3.1.31). Catalysed by homoserine O-acetyltransferase/O-succinyltransferase: FY550_14200.
D-Glucosamine <=> D-Glucosamine 6-phosphate. ATP + D-Glucosamine <=> ADP + D-Glucosamine 6-phosphate (R01961, EC 2.7.1.8). Catalysed by glucosamine kinase: FY550_06030.
Imidazole-4-acetaldehyde <=> Imidazole-4-acetate. Imidazole-4-acetaldehyde + NAD+ + H2O <=> Imidazole-4-acetate + NADH + H+ (R04065, EC 1.2.1.3). Catalysed by aldehyde dehydrogenase (NAD+): FY550_15620.
(S)-Lactaldehyde <=> (S)-Lactate. (S)-Lactaldehyde + NAD+ + H2O <=> (S)-Lactate + NADH + H+ (R01446, EC 1.2.1.22). Catalysed by lactaldehyde dehydrogenase / glycolaldehyde dehydrogenase: aldA.
(S)-Lactaldehyde <=> Methylglyoxal. (S)-Lactaldehyde + NAD+ <=> Methylglyoxal + NADH + H+ (R10715, EC 1.1.1.6). Catalysed by glycerol dehydrogenase: FY550_14955.
Arachidonate <=> Phosphatidylcholine. Phosphatidylcholine + H2O <=> 1-Acyl-sn-glycero-3-phosphocholine + Arachidonate (R01317, EC 3.1.1.4). Catalysed by phospholipase A1/A2: FY550_10790.
Nicotinamide-beta-riboside <=> Nicotinamide D-ribonucleotide. Nicotinamide D-ribonucleotide + H2O <=> Nicotinamide-beta-riboside + Orthophosphate (R02323, EC 3.1.3.5). Catalysed by 5'-nucleotidase: FY550_15940; 5'/3'-nucleotidase: surE.
Nicotinamide D-ribonucleotide <=> NAD+. NAD+ + H2O <=> AMP + Nicotinamide D-ribonucleotide (R00103, EC 3.6.1.22, 3.6.1.9). Catalysed by NAD+ diphosphatase: nudC; nucleoside triphosphate diphosphatase: mazG.
Nicotinamide D-ribonucleotide <=> NAD+. ATP + Nicotinamide D-ribonucleotide <=> Diphosphate + NAD+ (R00137, EC 2.7.7.18). Catalysed by nicotinate-nucleotide adenylyltransferase: nadD.
Nicotinamide D-ribonucleotide <=> Nicotinate D-ribonucleotide. Nicotinamide D-ribonucleotide + H2O <=> Nicotinate D-ribonucleotide + Ammonia (R02322, EC 3.5.1.42). Catalysed by nicotinamide-nucleotide amidase: FY550_02725, FY550_04150.
2,4-Diketo-3-deoxy-L-fuconate <=> (S)-Lactate. 2,4-Diketo-3-deoxy-L-fuconate + H2O <=> (S)-Lactate + Pyruvate (R10691, EC 3.7.1.26). Catalysed by 2,4-didehydro-3-deoxy-L-rhamnonate hydrolase: FY550_01480.
Deoxyuridine <=> dUMP. dUMP + H2O <=> Deoxyuridine + Orthophosphate (R02102, EC 3.1.3.5). Catalysed by 5'-nucleotidase: FY550_15940; 5'/3'-nucleotidase: surE.
(R)-Lactaldehyde <=> Methylglyoxal. (R)-Lactaldehyde + NAD+ <=> Methylglyoxal + NADH + H+ (R02527, EC 1.1.1.79). Catalysed by glyoxylate/hydroxypyruvate reductase: FY550_04085.
(R)-S-Lactoylglutathione <=> Methylglyoxal. (R)-S-Lactoylglutathione <=> Glutathione + Methylglyoxal (R02530, EC 4.4.1.5). Catalysed by lactoylglutathione lyase: FY550_03125, gloA (FY550_15790).
2-Keto-D-gluconic acid <=> 6-Phospho-2-dehydro-D-gluconate. ATP + 2-Keto-D-gluconic acid <=> ADP + 6-Phospho-2-dehydro-D-gluconate (R02658, EC 2.7.1.13). Catalysed by dehydrogluconokinase: FY550_10450.
beta-D-Fructose 6-phosphate <=> alpha-D-Glucose 6-phosphate. alpha-D-Glucose 6-phosphate <=> beta-D-Fructose 6-phosphate (R02740, EC 5.3.1.9). Catalysed by glucose-6-phosphate isomerase: FY550_11325.
2-Deoxy-D-ribose 5-phosphate <=> Deoxyribose. 2-Deoxy-D-ribose 5-phosphate + ADP <=> Deoxyribose + ATP (R02750, EC 2.7.1.15). Catalysed by ribokinase: FY550_15955.
3-Oxoacyl-[acyl-carrier protein] <=> (3R)-3-Hydroxyacyl-[acyl-carrier protein]. (3R)-3-Hydroxyacyl-[acyl-carrier protein] + NADP+ <=> 3-Oxoacyl-[acyl-carrier protein] + NADPH + H+ (R02767, EC 1.1.1.100). Catalysed by 3-oxoacyl-[acyl-carrier protein] reductase: FY550_02280, FY550_04545, FY550_07305, fabG.
(3R)-3-Hydroxyacyl-[acyl-carrier protein] <=> trans-2,3-Dehydroacyl-[acyl-carrier protein]. (3R)-3-Hydroxyacyl-[acyl-carrier protein] <=> trans-2,3-Dehydroacyl-[acyl-carrier protein] + H2O (R10208, EC 4.2.1.59). Catalysed by 3-hydroxyacyl-[acyl-carrier protein] dehydratase / trans-2-decenoyl-[acyl-carrier protein] isomerase: fabA; 3-hydroxyacyl-[acyl-carrier-protein] dehydratase: fabZ.
UDP-N-acetylmuramoyl-L-alanine <=> UDP-N-acetylmuramoyl-L-alanyl-D-glutamate. ATP + UDP-N-acetylmuramoyl-L-alanine + D-Glutamate <=> ADP + Orthophosphate + UDP-N-acetylmuramoyl-L-alanyl-D-glutamate (R02783, EC 6.3.2.9). Catalysed by UDP-N-acetylmuramoylalanine--D-glutamate ligase: murD (FY550_09925).
UDP-N-acetylmuramoyl-L-alanyl-gamma-D-glutamyl-L-lysine <=> UDPMurNAc(oyl-L-Ala-D-gamma-Glu-L-Lys-D-Ala-D-Ala). ATP + UDP-N-acetylmuramoyl-L-alanyl-gamma-D-glutamyl-L-lysine + D-Alanyl-D-alanine <=> ADP + Orthophosphate + UDPMurNAc(oyl-L-Ala-D-gamma-Glu-L-Lys-D-Ala-D-Ala) (R04573, EC 6.3.2.10). Catalysed by UDP-N-acetylmuramoyl-tripeptide--D-alanyl-D-alanine ligase: murF.
UDPMurNAc(oyl-L-Ala-D-gamma-Glu-L-Lys-D-Ala-D-Ala) <=> MurAc(oyl-L-Ala-D-gamma-Glu-L-Lys-D-Ala-D-Ala)-diphospho-undecaprenol. UDPMurNAc(oyl-L-Ala-D-gamma-Glu-L-Lys-D-Ala-D-Ala) + di-trans,poly-cis-Undecaprenyl phosphate <=> UMP + MurAc(oyl-L-Ala-D-gamma-Glu-L-Lys-D-Ala-D-Ala)-diphospho-undecaprenol (R05629, EC 2.7.8.13). Catalysed by phospho-N-acetylmuramoyl-pentapeptide-transferase: FY550_09930.
MurAc(oyl-L-Ala-D-gamma-Glu-L-Lys-D-Ala-D-Ala)-diphospho-undecaprenol <=> Undecaprenyl-diphospho-N-acetylmuramoyl-(N-acetylglucosamine)-L-alanyl-gamma-D-glutamyl-L-lysyl-D-alanyl-D-alanine. MurAc(oyl-L-Ala-D-gamma-Glu-L-Lys-D-Ala-D-Ala)-diphospho-undecaprenol + UDP-N-acetyl-alpha-D-glucosamine <=> Undecaprenyl-diphospho-N-acetylmuramoyl-(N-acetylglucosamine)-L-alanyl-gamma-D-glutamyl-L-lysyl-D-alanyl-D-alanine + UDP (R05662, EC 2.4.1.227). Catalysed by UDP-N-acetylglucosamine--N-acetylmuramyl-(pentapeptide) pyrophosphoryl-undecaprenol N-acetylglucosamine transferase: murG.
XTP <=> Xanthosine 5'-phosphate. XTP + H2O <=> Xanthosine 5'-phosphate + Diphosphate (R02720, EC 3.6.1.66). Catalysed by XTP/dITP diphosphohydrolase: rdgB.
Pantetheine <=> Pantetheine 4'-phosphate. ATP + Pantetheine <=> ADP + Pantetheine 4'-phosphate (R02971, EC 2.7.1.33). Catalysed by type III pantothenate kinase: FY550_14095.
UDP-N-acetylmuramoyl-L-alanine <=> UDP-N-acetylmuramate. ATP + UDP-N-acetylmuramate + L-Alanine <=> ADP + Orthophosphate + UDP-N-acetylmuramoyl-L-alanine (R03193, EC 6.3.2.8). Catalysed by UDP-N-acetylmuramate--alanine ligase: murC (FY550_09910).
4-Trimethylammoniobutanal <=> 4-Trimethylammoniobutanoate. 4-Trimethylammoniobutanal + NAD+ + H2O <=> 4-Trimethylammoniobutanoate + NADH + H+ (R03283, EC 1.2.1.3). Catalysed by aldehyde dehydrogenase (NAD+): FY550_15620.
4-Trimethylammoniobutanoate <=> Carnitine. 4-Trimethylammoniobutanoate + 2-Oxoglutarate + Oxygen <=> Carnitine + Succinate + CO2 (R02397, EC 1.14.11.1). Catalysed by gamma-butyrobetaine dioxygenase: FY550_03780.
2-Carboxy-2,5-dihydro-5-oxofuran-2-acetate <=> 2-Oxo-2,3-dihydrofuran-5-acetate. 2-Carboxy-2,5-dihydro-5-oxofuran-2-acetate <=> 2-Oxo-2,3-dihydrofuran-5-acetate + CO2 (R03470, EC 4.1.1.44). Catalysed by 4-carboxymuconolactone decarboxylase: FY550_00030, FY550_05545.
3'-AMP <=> Adenosine. 3'-AMP + H2O <=> Adenosine + Orthophosphate (R01562, EC 3.1.3.6). Catalysed by 5'/3'-nucleotidase: surE.
3'-UMP <=> Uridine. 3'-UMP + H2O <=> Uridine + Orthophosphate (R01877, EC 3.1.3.6). Catalysed by 5'/3'-nucleotidase: surE.
Cyanate <=> Carbamate. Cyanate + H+ + HCO3- <=> CO2 + Carbamate (R03546, EC 4.2.1.104). Catalysed by cyanate lyase: cynS (FY550_12375).
Carbamate <=> Carbamoyl phosphate. ATP + Carbamate <=> ADP + Carbamoyl phosphate (R01395, EC 2.7.2.2, 6.3.5.5). Catalysed by carbamate kinase: arcC; carbamoyl-phosphate synthase large subunit: carB; carbamoyl-phosphate synthase small subunit: carA.
D-Allose 6-phosphate <=> D-Allulose 6-phosphate (R09030, EC 5.3.1.6). Catalysed by ribose 5-phosphate isomerase B: rpiB.
L-Selenocysteine <=> L-Alanine + Hydrogen selenide. L-Selenocysteine + Reduced acceptor <=> Hydrogen selenide + L-Alanine + Acceptor (R03599, EC 4.4.1.16). Catalysed by cysteine desulfurase / selenocysteine lyase: FY550_11150.
Hydrogen selenide <=> Selenophosphoric acid. ATP + Hydrogen selenide + H2O <=> AMP + Selenophosphoric acid + Orthophosphate (R03595, EC 2.7.9.3). Catalysed by selenide, water dikinase: selD (FY550_14805).
Linoleate <=> Phosphatidylcholine. Phosphatidylcholine + H2O <=> 1-Acyl-sn-glycero-3-phosphocholine + Linoleate (R07064, EC 3.1.1.4). Catalysed by phospholipase A1/A2: FY550_10790.
Glutaminyl-tRNA <=> L-Glutamine. ATP + L-Glutamine + tRNA(Gln) <=> AMP + Diphosphate + Glutaminyl-tRNA (R03652, EC 6.1.1.18). Catalysed by glutaminyl-tRNA synthetase: FY550_07670.
2-Dehydro-3-deoxy-L-fuconate <=> L-Fuconate. L-Fuconate <=> 2-Dehydro-3-deoxy-L-fuconate + H2O (R03688, EC 4.2.1.68). Catalysed by L-fuconate dehydratase: FY550_01485.
Phylloquinone <=> Phylloquinol. Phylloquinone + NADH + H+ <=> Phylloquinol + NAD+ (R03816, EC 1.6.5.2). Catalysed by NAD(P)H dehydrogenase (quinone): FY550_04410, wrbA.
Glutaminyl-tRNA <=> L-Glutamyl-tRNA(Gln). Glutaminyl-tRNA + L-Glutamate + Orthophosphate + ADP <=> L-Glutamyl-tRNA(Gln) + L-Glutamine + ATP + H2O (R03905, EC 6.3.5.7). Catalysed by aspartyl-tRNA(Asn)/glutamyl-tRNA(Gln) amidotransferase subunit A: FY550_01825, FY550_05240, gatA (FY550_10180); aspartyl-tRNA(Asn)/glutamyl-tRNA(Gln) amidotransferase subunit B: gatB (FY550_10185); aspartyl-tRNA(Asn)/glutamyl-tRNA(Gln) amidotransferase subunit C: gatC (FY550_10175).
3'-CMP <=> Cytidine. 3'-CMP + H2O <=> Cytidine + Orthophosphate (R02370, EC 3.1.3.6). Catalysed by 5'/3'-nucleotidase: surE.
Phenylpropanoate <=> cis-3-(Carboxy-ethyl)-3,5-cyclo-hexadiene-1,2-diol. Phenylpropanoate + Oxygen + NADH + H+ <=> cis-3-(Carboxy-ethyl)-3,5-cyclo-hexadiene-1,2-diol + NAD+ (R06782, EC 1.14.12.19). Catalysed by 3-phenylpropionate/trans-cinnamate dioxygenase ferredoxin reductase component: FY550_12765.
5-Hydroxyindoleacetaldehyde <=> 5-Hydroxyindoleacetate. 5-Hydroxyindoleacetaldehyde + NAD+ + H2O <=> 5-Hydroxyindoleacetate + H+ + NADH (R04903, EC 1.2.1.3). Catalysed by aldehyde dehydrogenase (NAD+): FY550_15620.
L-Selenocystathionine <=> Selenohomocysteine. L-Selenocystathionine + H2O <=> Selenohomocysteine + Ammonia + Pyruvate (R04941, EC 4.4.1.13). Catalysed by cysteine-S-conjugate beta-lyase: FY550_13540.
Selenohomocysteine <=> L-Selenomethionine. Selenohomocysteine + 5-Methyltetrahydropteroyltri-L-glutamate <=> L-Selenomethionine + Tetrahydropteroyltri-L-glutamate (R09365, EC 2.1.1.13, 2.1.1.14). Catalysed by 5-methyltetrahydrofolate--homocysteine methyltransferase: metH; 5-methyltetrahydropteroyltriglutamate--homocysteine methyltransferase: FY550_16050.
L-Selenomethionine <=> Selenomethionyl-tRNA(Met). ATP + L-Selenomethionine + tRNA(Met) <=> AMP + Diphosphate + Selenomethionyl-tRNA(Met) (R04773, EC 6.1.1.10). Catalysed by methionyl-tRNA synthetase: metG (FY550_09145).
Guanosine 3'-phosphate <=> Guanosine. Guanosine 3'-phosphate + H2O <=> Guanosine + Orthophosphate (R02148, EC 3.1.3.6). Catalysed by 5'/3'-nucleotidase: surE.
trans-3-Chloroacrylic acid <=> trans-3-Chloroallyl aldehyde. trans-3-Chloroallyl aldehyde + H2O <=> trans-3-Chloroacrylic acid + 2 H+ (R05237, EC 1.2.1.3). Catalysed by aldehyde dehydrogenase (NAD+): FY550_15620.
trans-3-Chloroallyl aldehyde <=> trans-3-Chloro-2-propene-1-ol. trans-3-Chloro-2-propene-1-ol + NAD+ <=> trans-3-Chloroallyl aldehyde + NADH + H+ (R05233, EC 1.1.1.1). Catalysed by S-(hydroxymethyl)glutathione dehydrogenase / alcohol dehydrogenase: FY550_05405; alcohol dehydrogenase, propanol-preferring: adhP, FY550_16205.
cis-3-Chloroacrylic acid <=> cis-3-Chloroallyl aldehyde. cis-3-Chloroallyl aldehyde + H2O <=> cis-3-Chloroacrylic acid + 2 H+ (R05238, EC 1.2.1.3). Catalysed by aldehyde dehydrogenase (NAD+): FY550_15620.
cis-3-Chloroallyl aldehyde <=> cis-3-Chloro-2-propene-1-ol. cis-3-Chloro-2-propene-1-ol + NAD+ <=> cis-3-Chloroallyl aldehyde + NADH + H+ (R05234, EC 1.1.1.1). Catalysed by S-(hydroxymethyl)glutathione dehydrogenase / alcohol dehydrogenase: FY550_05405; alcohol dehydrogenase, propanol-preferring: adhP, FY550_16205.
Chloroacetic acid <=> Chloroacetaldehyde. Chloroacetaldehyde + NAD+ + H2O <=> Chloroacetic acid + NADH + H+ (R05286, EC 1.2.1.3). Catalysed by aldehyde dehydrogenase (NAD+): FY550_15620.
Chloroacetic acid <=> Glycolate. Chloroacetic acid + H2O <=> Glycolate + Hydrochloric acid (R05287, EC 3.8.1.2, 3.8.1.3). Catalysed by 2-haloacid dehalogenase: FY550_12415; haloacetate dehalogenase: FY550_01980.
D-Galactarate <=> 5-Dehydro-4-deoxy-D-glucarate. D-Galactarate <=> 5-Dehydro-4-deoxy-D-glucarate + H2O (R05608, EC 4.2.1.42). Catalysed by galactarate dehydratase: garD (FY550_10950).
Cobalt-precorrin 3 <=> Cobalt-precorrin 4. Cobalt-precorrin 3 + S-Adenosyl-L-methionine <=> Cobalt-precorrin 4 + S-Adenosyl-L-homocysteine (R05809, EC 2.1.1.131). Catalysed by precorrin-3B C17-methyltransferase / cobalt-factor III methyltransferase: FY550_01110.
L-Allothreonine <=> Glycine. L-Allothreonine <=> Glycine + Acetaldehyde (R06171, EC 4.1.2.48). Catalysed by threonine aldolase: FY550_04975.
(R,R)-Tartaric acid <=> 2-Hydroxy-3-oxosuccinate. (R,R)-Tartaric acid + NAD+ <=> 2-Hydroxy-3-oxosuccinate + NADH + H+ (R06180, EC 1.1.1.93). Catalysed by tartrate dehydrogenase/decarboxylase / D-malate dehydrogenase: FY550_03770.
1-(1-Alkenyl)-sn-glycero-3-phosphoethanolamine <=> O-1-Alk-1-enyl-2-acyl-sn-glycero-3-phosphoethanolamine. O-1-Alk-1-enyl-2-acyl-sn-glycero-3-phosphoethanolamine + H2O <=> 1-(1-Alkenyl)-sn-glycero-3-phosphoethanolamine + Carboxylate (R07379, EC 3.1.1.4). Catalysed by phospholipase A1/A2: FY550_10790.
(R)-Lipoate <=> Lipoyl-AMP. ATP + (R)-Lipoate <=> Diphosphate + Lipoyl-AMP (R07770, EC 6.3.1.20). Catalysed by lipoate---protein ligase: FY550_16750.
Linamarin <=> Acetone cyanohydrin. Linamarin + H2O <=> Acetone cyanohydrin + beta-D-Glucose (R10040, EC 3.2.1.21). Catalysed by beta-glucosidase: bglX.
2-Dehydro-3-deoxy-L-fuconate <=> 2,4-Diketo-3-deoxy-L-fuconate. 2-Dehydro-3-deoxy-L-fuconate + NAD+ <=> 2,4-Diketo-3-deoxy-L-fuconate + NADH + H+ (R10690, EC 1.1.1.434). Catalysed by 2-dehydro-3-deoxy-L-fuconate 4-dehydrogenase: FY550_01475.
Propane-1,2-diol <=> Hydroxyacetone. Propane-1,2-diol + NAD+ <=> Hydroxyacetone + NADH + H+ (R10717, EC 1.1.1.6). Catalysed by glycerol dehydrogenase: FY550_14955.
(S)-2-Aminobutanoate <=> 2-Oxobutanoate. (S)-2-Aminobutanoate + 2-Oxoglutarate <=> 2-Oxobutanoate + L-Glutamate (R10991, EC 2.6.1.42). Catalysed by branched-chain amino acid aminotransferase: FY550_03155.
(S)-2-Aminobutanoate <=> gamma-L-Glutamyl-L-2-aminobutyrate. ATP + L-Glutamate + (S)-2-Aminobutanoate <=> ADP + Orthophosphate + gamma-L-Glutamyl-L-2-aminobutyrate (R10993, EC 6.3.2.2). Catalysed by glutamate---cysteine ligase: FY550_11825.
gamma-L-Glutamyl-L-2-aminobutyrate <=> Ophthalmate. ATP + gamma-L-Glutamyl-L-2-aminobutyrate + Glycine <=> ADP + Orthophosphate + Ophthalmate (R10994, EC 6.3.2.3). Catalysed by glutathione synthase: gshB.
(R)-Lipoate <=> Enzyme N6-(lipoyl)lysine. ATP + (R)-Lipoate + [Lipoyl-carrier protein]-L-lysine <=> Protein N6-(lipoyl)lysine + AMP + Diphosphate (R11143, EC 6.3.1.20). Catalysed by lipoate---protein ligase: FY550_16750.
Oxamate <=> Oxalate. Oxamate + H2O <=> Oxalate + Ammonia (R11617, EC 3.5.1.126). Catalysed by oxamate amidohydrolase: FY550_15660.
H. pylori KDO2-lipid IVA <=> Stearoyl-KDO2-lipid IVA. Octadecanoyl-[acyl-carrier protein] + H. pylori KDO2-lipid IVA <=> Stearoyl-KDO2-lipid IVA + Acyl-carrier protein (R12193, EC 2.3.1.-). Catalysed by Kdo2-lipid IVA lauroyltransferase/acyltransferase: lpxL, FY550_12215.
Acyl-[acyl-carrier protein] <=> Acyl phosphate. Acyl-[acyl-carrier protein] + Orthophosphate <=> Acyl phosphate + Acyl-carrier protein (R12240, EC 2.3.1.274). Catalysed by phosphate acyltransferase: plsX (FY550_07385).
(R)-Lipoate <=> Lipoylprotein. ATP + (R)-Lipoate + Glycine cleavage system H <=> Lipoylprotein + AMP + Diphosphate (R12433, EC 6.3.1.20). Catalysed by lipoate---protein ligase: FY550_16750.
Dihydrolipoate <=> Dihydrolipoyl-AMP. ATP + Dihydrolipoate <=> Dihydrolipoyl-AMP + Diphosphate (R12434). Catalysed by lipoate---protein ligase: FY550_16750.
Daidzin <=> Daidzein. Daidzin + H2O <=> Daidzein + beta-D-Glucose (R13051, EC 3.2.1.21). Catalysed by beta-glucosidase: bglX.
Acyl-[acyl-carrier protein] + Malonyl-[acyl-carrier protein] <=> 3-Oxoacyl-[acyl-carrier protein] + CO2 + Acyl-carrier protein (R02768, EC 2.3.1.179, 2.3.1.41). Catalysed by 3-oxoacyl-[acyl-carrier-protein] synthase I: FY550_12540, fabB; 3-oxoacyl-[acyl-carrier-protein] synthase II: fabF.

Other genes on the map:
atpB (FY550_16630): F0F1 ATP synthase subunit A [K02108]
FY550_16620: F0F1 ATP synthase subunit B [K02109]
atpE (FY550_16625): F0F1 ATP synthase subunit C [K02110]
FY550_16610: F0F1 ATP synthase subunit alpha [K02111; EC 7.1.2.2, 7.2.2.1]
atpD (FY550_16600): F0F1 ATP synthase subunit beta [K02112; EC 7.1.2.2, 7.2.2.1]
FY550_16615: F0F1 ATP synthase subunit delta [K02113]
FY550_16595: F0F1 ATP synthase subunit epsilon [K02114]
atpG (FY550_16605): F0F1 ATP synthase subunit gamma [K02115]
FY550_11555: V-type ATP synthase subunit A [K02117; EC 7.1.2.2, 7.2.2.1]
FY550_11525: V-type ATP synthase subunit B [K02118]
FY550_11530: V-type ATP synthase subunit D [K02120]
FY550_11545: hypothetical protein [K02121]
FY550_11535: V-type ATP synthase subunit I [K02123]
FY550_11540: ATP synthase subunit C [K02124]
FY550_04620: cytochrome o ubiquinol oxidase subunit III [K02299]
FY550_14125: cytochrome o ubiquinol oxidase subunit III [K02299]
cyoD (FY550_04615): cytochrome o ubiquinol oxidase subunit IV [K02300]
cyoD (FY550_14120): cytochrome o ubiquinol oxidase subunit IV [K02300]
waaF (FY550_00145): lipopolysaccharide heptosyltransferase II [K02843; EC 2.4.99.24]
FY550_08550: glycosyltransferase family 4 protein [K02844; EC 2.4.1.-]
FY550_09945: penicillin-binding protein 2 [K03587; EC 3.4.16.4]
mtgA (FY550_05415): monofunctional biosynthetic peptidoglycan transglycosylase [K03814; EC 2.4.99.28]
FY550_10435: NAD(P)/FAD-dependent oxidoreductase [K03885; EC 1.6.5.9]
FY550_12835: penicillin-binding protein 1A [K05366; EC 2.4.99.28, 3.4.16.4]
mrdA (FY550_07100): penicillin-binding protein 2 [K05515; EC 3.4.16.4]
FY550_07120: D-alanyl-D-alanine carboxypeptidase [K07258; EC 3.4.16.4]
dacB (FY550_02815): D-alanyl-D-alanine carboxypeptidase/D-alanyl-D-alanine-endopeptidase [K07259; EC 3.4.16.4, 3.4.21.-]
FY550_12205: AGE family epimerase/isomerase [K18479; EC 5.3.1.31]
FY550_09555: hypothetical protein [K19200]
FY550_03255: NAD(P)-dependent oxidoreductase [K28561; EC 1.-.-.-]
FY550_02250: fumarylacetoacetate hydrolase family protein [K29029; EC 5.3.2.2]

Modules complete in this genome:
Valine/isoleucine biosynthesis, pyruvate => valine / 2-oxobutanoate => isoleucine (M00019)
Serine biosynthesis, glycerate-3P => serine (M00020)
Cysteine biosynthesis, serine => cysteine (M00021)
Shikimate pathway, phosphoenolpyruvate + erythrose-4P => chorismate (M00022)
Tryptophan biosynthesis, chorismate => tryptophan (M00023)
GABA (gamma-Aminobutyrate) shunt (M00027)
Riboflavin biosynthesis, plants and bacteria, GTP => riboflavin/FMN/FAD (M00125)
Tetrahydrofolate biosynthesis, GTP => THF (M00126)
Histidine biosynthesis, PRPP => histidine (M00026)
Ornithine biosynthesis, glutamate => ornithine (M00028)
De novo purine biosynthesis, PRPP + glutamine => IMP (M00048)
Adenine ribonucleotide biosynthesis, IMP => ADP,ATP (M00049)
Guanine ribonucleotide biosynthesis, IMP => GDP,GTP (M00050)
Pyrimidine ribonucleotide biosynthesis, UMP => UDP/UTP,CDP/CTP (M00052)
Ectoine biosynthesis, aspartate => ectoine (M00033)
Deoxyribonucleotide biosynthesis, ADP/GDP/CDP/UDP => dATP/dGTP/dCTP/dUTP (M00053)
beta-Oxidation, acyl-CoA synthesis (M00086)
CMP-KDO biosynthesis, ribulose-5P => CMP-KDO (M00063)
ADP-LDmanHep biosynthesis, sedoheptulose-7P => ADP-LDmanHep (M00064)
NADH:quinone oxidoreductase, prokaryotes (M00144)
Succinate dehydrogenase, prokaryotes (M00149)
Citrate cycle, first carbon oxidation, oxaloacetate => 2-oxoglutarate (M00010)
Citrate cycle, second carbon oxidation, 2-oxoglutarate => oxaloacetate (M00011)
Glycolysis, core module involving three-carbon compounds (M00002)
Pentose phosphate pathway (Pentose phosphate cycle) (M00004)
PRPP biosynthesis, ribose-5P => PRPP (M00005)
Pentose phosphate pathway, oxidative phase, glucose-6P => ribulose-5P (M00006)
Glycolysis (Embden-Meyerhof pathway), glucose => pyruvate (M00001)
Ubiquinone biosynthesis, prokaryotes, chorismate (+ polyprenyl-PP) => ubiquinol (M00117)
Glutathione biosynthesis, glutamate => glutathione (M00118)
Pentose phosphate pathway, non-oxidative phase, fructose-6P => ribose-5P (M00007)
Citrate cycle (TCA cycle, Krebs cycle) (M00009)
Proline biosynthesis, glutamate => proline (M00015)
Lysine biosynthesis, succinyl-DAP pathway, aspartate => lysine (M00016)
Threonine biosynthesis, aspartate => homoserine => threonine (M00018)
Coenzyme A biosynthesis, pantothenate => CoA (M00120)
Heme biosynthesis, plants and bacteria, glutamate => heme (M00121)
Cobalamin biosynthesis, cobyrinate a,c-diamide => cobalamin (M00122)
Biotin biosynthesis, pimeloyl-ACP/CoA => biotin (M00123)
Lycopene biosynthesis, geranylgeranyl-PP => lycopene (M00097)
Assimilatory sulfate reduction, sulfate => H2S (M00176)
UDP-Glc biosynthesis, Glc => UDP-Glc (M00549)
Galactonate degradation, De Ley-Doudoroff pathway, galactonate => glycerate-3P (M00552)
Betaine biosynthesis, choline => betaine (M00555)
Glycine cleavage system (M00621)
Cytochrome o ubiquinol oxidase (M00417)
Dissimilatory nitrate reduction, nitrate => ammonia (M00530)
Isoleucine biosynthesis, threonine => 2-oxobutanoate => isoleucine (M00570)
F-type ATPase, prokaryotes and chloroplasts (M00157)
Leucine biosynthesis, 2-oxoisovalerate => 2-oxoisocaproate (M00432)
Fatty acid biosynthesis, initiation (M00082)
Fatty acid biosynthesis, elongation (M00083)
Pyruvate oxidation, pyruvate => acetyl-CoA (M00307)
Phosphatidylethanolamine (PE) biosynthesis, PA => PS => PE (M00093)
Arginine biosynthesis, ornithine => arginine (M00844)
Lipoic acid biosynthesis, plants and bacteria, octanoyl-ACP => dihydrolipoyl-E2/H (M00881)
Molybdenum cofactor biosynthesis, GTP => molybdenum cofactor (M00880)
Pyrimidine deoxyribonucleotide biosynthesis, UDP => dTTP (M00938)
Betaine degradation, bacteria, betaine => pyruvate (M00975)
Proline degradation, proline => glutamate (M00970)
Guanine ribonucleotide degradation, GMP => Urate (M00959)
UDP-GlcNAc biosynthesis, prokaryotes, Fru-6P => UDP-GlcNAc (M00909)
Adenine ribonucleotide degradation, AMP => Urate (M00958)
Aerobactin biosynthesis, lysine => aerobactin (M00918)
Thiamine salvage pathway, HMP/HET => TMP (M00899)
UDP-MurNAc biosynthesis, Fru-6P => UDP-MurNAc (M00995)
UDP-GlcA/GalA biosynthesis, UDP-Glc => UDP-GlcA => UDP-GalA (M00999)
UDP-MurNAc biosynthesis, anhMurNAc => UDP-MurNAc (M00996)
Zeaxanthin biosynthesis, lycopene => beta-carotene => zeaxanthin (M01045)
GDP-Man biosynthesis, Fru-6P => GDP-Man (M01000)

Related pathways:
Glycolysis / Gluconeogenesis; Citrate cycle (TCA cycle); Pentose phosphate pathway; Pentose and glucuronate interconversions; Fructose and mannose metabolism; Galactose metabolism; Ascorbate and aldarate metabolism; Fatty acid biosynthesis; Fatty acid degradation; Ubiquinone and other terpenoid-quinone biosynthesis; Oxidative phosphorylation; Arginine biosynthesis; Purine metabolism; Pyrimidine metabolism; Alanine, aspartate and glutamate metabolism; Glycine, serine and threonine metabolism; Monobactam biosynthesis; Cysteine and methionine metabolism; Valine, leucine and isoleucine degradation; Valine, leucine and isoleucine biosynthesis; Lysine biosynthesis; Lysine degradation; Penicillin and cephalosporin biosynthesis; Arginine and proline metabolism; Carbapenem biosynthesis; Histidine metabolism; Tyrosine metabolism; Phenylalanine metabolism; Chlorocyclohexane and chlorobenzene degradation; Benzoate degradation; Tryptophan metabolism; Phenylalanine, tyrosine and tryptophan biosynthesis; Novobiocin biosynthesis; beta-Alanine metabolism; Taurine and hypotaurine metabolism; Phosphonate and phosphinate metabolism; Selenocompound metabolism; Cyanoamino acid metabolism; D-Amino acid metabolism; Glutathione metabolism; Starch and sucrose metabolism; Amino sugar and nucleotide sugar metabolism; Streptomycin biosynthesis; Polyketide sugar unit biosynthesis; Acarbose and validamycin biosynthesis; Lipopolysaccharide biosynthesis; O-Antigen nucleotide sugar biosynthesis; Exopolysaccharide biosynthesis; Peptidoglycan biosynthesis; Teichoic acid biosynthesis; Glycerolipid metabolism; Inositol phosphate metabolism; Glycerophospholipid metabolism; Ether lipid metabolism; alpha-Linolenic acid metabolism; Pyruvate metabolism; Chloroalkane and chloroalkene degradation; Naphthalene degradation; Aminobenzoate degradation; Glyoxylate and dicarboxylate metabolism; Nitrotoluene degradation; Propanoate metabolism; Styrene degradation; Butanoate metabolism; C5-Branched dibasic acid metabolism; One carbon pool by folate; Methane metabolism; Thiamine metabolism; Riboflavin metabolism; Vitamin B6 metabolism; Nicotinate and nicotinamide metabolism; Pantothenate and CoA biosynthesis; Biotin metabolism; Lipoic acid metabolism; Folate biosynthesis; Porphyrin metabolism; Terpenoid backbone biosynthesis; Carotenoid biosynthesis; Nitrogen metabolism; Sulfur metabolism; Caprolactam degradation; Degradation of flavonoids; Biosynthesis of various other secondary metabolites; Biosynthesis of various plant secondary metabolites; Biosynthesis of siderophore group nonribosomal peptides
